8-amino-7-oxononanoate biosynthesis IV in an organism or community that the file does not name
Subsystem of ecoli_k12 (kshitijtandon/fisabio-gapseq-workshop), a genome-scale metabolic model of an organism or community that the file does not name. It holds 40 reactions and 9 genes.

reaction | equation | compartment | EC | gene rule | PMID
rxn02297_c0: 6-Carboxyhexanoyl-CoA:L-alanine C-carboxyhexanoyltransferase (decarboxylating) | H+ + L-Alanine + Pimeloyl-CoA => CO2 + CoA + 8-Amino-7-oxononanoate | cytosol | 2.3.1.47 | NP_415297.1 or NP_418074.1 | -
rxn05324_c0: Dodecanoyl-[acyl-carrier protein]:malonyl-CoA C-acyltransferase(decarboxylating, oxoacyl- and enoyl-reducing) | H+ + NADH + (2E)-Dodecenoyl-[acp] => NAD + Dodecanoyl-ACP | cytosol | 1.3.1.9 | NP_414579.4 or NP_416216.5 or NP_416319.1 or NP_415804.1 | -
rxn05329_c0: (3R)-3-Hydroxybutanoyl-[acyl-carrier-protein] hydro-lyase | (R)-3-Hydroxybutanoyl-[acyl-carrier protein] => H2O + But-2-enoyl-[acyl-carrier protein] | cytosol | 4.2.1.59, 4.2.1.58, 4.2.1.60, 4.2.1.61 | NP_414722.1 or NP_415474.1 | -
rxn05322_c0: Butyryl-[acyl-carrier protein]:malonyl-CoA C-acyltransferase(decarboxylating, oxoacyl- and enoyl-reducing) | H+ + NADH + But-2-enoyl-[acyl-carrier protein] => NAD + Butyryl-ACP | cytosol | 1.3.1.9 | NP_414579.4 or NP_416216.5 or NP_416319.1 or NP_415804.1 | -
rxn07981_c0: 3-hydroxyacyl-[acyl-carrier-protein] dehydratase (n-C4:0) | (R)-3-Hydroxyacyl-[acyl-carrier protein] <=> H2O + But-2-enoyl-[acyl-carrier protein] | cytosol | 4.2.1.59, 4.2.1.58, 4.2.1.60, 4.2.1.61 | NP_414722.1 or NP_415474.1 | -
rxn05330_c0: (3R)-3-Hydroxybutanoyl-[acyl-carrier-protein] hydro-lyase | D-3-Hydroxyhexanoyl-[acp] <=> H2O + (2E)-Hexenoyl-[acp] | cytosol | 4.2.1.59, 4.2.1.58, 4.2.1.60, 4.2.1.61 | NP_414579.4 or NP_416216.5 or NP_416319.1 or NP_414722.1 or NP_415474.1 | -
rxn05326_c0: Hexanoyl-[acyl-carrier protein]:malonyl-CoA C-acyltransferase(decarboxylating, oxoacyl- and enoyl-reducing) | H+ + NADH + (2E)-Hexenoyl-[acp] => NAD + Hexanoyl-ACP | cytosol | 1.3.1.9 | NP_414579.4 or NP_416216.5 or NP_416319.1 or NP_415804.1 | -
rxn05332_c0: (3R)-3-Hydroxypalmitoyl-[acyl-carrier-protein] hydro-lyase | R-3-hydroxypalmitoyl-acyl-carrierprotein- <=> H2O + (2E)-Hexadecenoyl-[acp] | cytosol | 4.2.1.59, 4.2.1.58, 4.2.1.60, 4.2.1.61 | NP_414579.4 or NP_416216.5 or NP_416319.1 or NP_414722.1 or NP_415474.1 | -
rxn05328_c0: Hexadecanoyl-[acyl-carrier protein]:malonyl-CoA C-acyltransferase(decarboxylating, oxoacyl- and enoyl-reducing) | H+ + NADH + (2E)-Hexadecenoyl-[acp] => NAD + hexadecanoyl-acp | cytosol | 1.3.1.9 | NP_414579.4 or NP_416216.5 or NP_416319.1 or NP_415804.1 | -
rxn08392_c0: trans hexadecenoyl-[acp] reductase | H+ + NADH + (2E)-Hexadecenoyl-[acp] => NAD + Palmitoyl-ACP | cytosol | 1.3.1.9 | NP_415804.1 | -
rxn05334_c0: (3R)-3-Hydroxybutanoyl-[acyl-carrier-protein] hydro-lyase | (R)-3-Hydroxyoctanoyl-[acyl-carrier protein] => H2O + (2E)-Octenoyl-[acp] | cytosol | 4.2.1.59, 4.2.1.58, 4.2.1.60, 4.2.1.61 | NP_414579.4 or NP_416216.5 or NP_416319.1 or NP_414722.1 or NP_415474.1 | -
rxn05325_c0: Octanoyl-[acyl-carrier protein]:malonyl-CoA C-acyltransferase(decarboxylating, oxoacyl- and enoyl-reducing) | H+ + NADH + (2E)-Octenoyl-[acp] => NAD + Octanoyl-ACP | cytosol | 1.3.1.9 | NP_414579.4 or NP_416216.5 or NP_416319.1 or NP_415804.1 | -
rxn05335_c0: (3R)-3-Hydroxypalmitoyl-[acyl-carrier-protein] hydro-lyase | HMA <=> H2O + (2E)-Tetradecenoyl-[acp] | cytosol | 4.2.1.59, 4.2.1.58, 4.2.1.60, 4.2.1.61 | NP_414579.4 or NP_416216.5 or NP_416319.1 or NP_414722.1 or NP_415474.1 | -
rxn05323_c0: Tetradecanoyl-[acyl-carrier protein]:malonyl-CoA C-acyltransferase(decarboxylating, oxoacyl- and enoyl-reducing) | H+ + NADH + (2E)-Tetradecenoyl-[acp] => NAD + Myristoyl-ACP | cytosol | 1.3.1.9 | NP_414579.4 or NP_416216.5 or NP_416319.1 or NP_415804.1 | -
rxn05336_c0: (3R)-3-Hydroxypalmitoyl-[acyl-carrier-protein]:NADP+ oxidoreductase | NADP + R-3-hydroxypalmitoyl-acyl-carrierprotein- <=> H+ + NADPH + 3-oxohexadecanoyl-acp | cytosol | 1.1.1.100 | NP_414579.4 or NP_416216.5 or NP_416319.1 or NP_415611.1 | -
rxn05337_c0: (3R)-3-Hydroxyhexanoyl-[acyl-carrier-protein]:NADP+ oxidoreductase | NADP + D-3-Hydroxyhexanoyl-[acp] <=> H+ + NADPH + 3-Oxohexanoyl-[acp] | cytosol | 1.1.1.100 | NP_414579.4 or NP_416216.5 or NP_416319.1 or NP_415611.1 | -
rxn05338_c0: (3R)-3-Hydroxydecanoyl-[acyl-carrier-protein]:NADP+ oxidoreductase | H+ + NADPH + 3-oxodecanoyl-acp => NADP + (R)-3-Hydroxydecanoyl-[acyl-carrier protein] | cytosol | 1.1.1.100 | NP_414579.4 or NP_416216.5 or NP_416319.1 or NP_415611.1 | -
rxn05333_c0: (3R)-3-Hydroxybutanoyl-[acyl-carrier-protein] hydro-lyase | (R)-3-Hydroxydecanoyl-[acyl-carrier protein] <=> H2O + (2E)-Decenoyl-[acp] | cytosol | 4.2.1.59, 4.2.1.58, 4.2.1.60, 4.2.1.61 | NP_414579.4 or NP_416216.5 or NP_416319.1 or NP_414722.1 or NP_415474.1 | -
rxn05327_c0: Decanoyl-[acyl-carrier protein]:malonyl-CoA C-acyltransferase(decarboxylating, oxoacyl- and enoyl-reducing) | H+ + NADH + (2E)-Decenoyl-[acp] => NAD + Decanoyl-ACP | cytosol | 1.3.1.9 | NP_414579.4 or NP_416216.5 or NP_416319.1 or NP_415804.1 | -
rxn05339_c0: (3R)-3-Hydroxybutanoyl-[acyl-carrier protein]:NADP+ oxidoreductase | NADP + (R)-3-Hydroxybutanoyl-[acyl-carrier protein] <=> H+ + NADPH + Acetoacetyl-ACP | cytosol | 1.1.1.100 | NP_414579.4 or NP_416216.5 or NP_416319.1 or NP_415611.1 | -
rxn05340_c0: (3R)-3-Hydroxydodecanoyl-[acyl-carrier-protein]:NADP+ oxidoreductase | NADP + D-3-Hydroxydodecanoyl-[acp] <=> H+ + NADPH + 3-oxododecanoyl-acp | cytosol | 1.1.1.100 | NP_414579.4 or NP_416216.5 or NP_416319.1 or NP_415611.1 | -
rxn05341_c0: (3R)-3-Hydroxyoctanoyl-[acyl-carrier-protein]:NADP+ oxidoreductase | NADP + (R)-3-Hydroxyoctanoyl-[acyl-carrier protein] <=> H+ + NADPH + 3-oxooctanoyl-acp | cytosol | 1.1.1.100 | NP_414579.4 or NP_416216.5 or NP_416319.1 or NP_415611.1 | -
rxn05342_c0: (3R)-3-Hydroxytetradecanoyl-[acyl-carrier-protein]:NADP+ oxidoreductase | NADP + HMA <=> H+ + NADPH + 3-oxotetradecanoyl-acp | cytosol | 1.1.1.100 | NP_414579.4 or NP_416216.5 or NP_416319.1 or NP_415611.1 | -
rxn05994_c0: acyl-[acyl-carrier-protein]:NAD+ oxidoreductase | H+ + NADH + trans-2,3-Dehydroacyl-[acyl-carrier protein] => NAD + Acyl-[acyl-carrier protein] | cytosol | 1.3.1.9 | NP_415804.1 | -
rxn06698_c0: (3R)-3-Hydroxypalmitoyl-[acyl-carrier protein] hydro-lyase | R-3-hydroxypalmitoyl-acyl-carrierprotein- <=> H2O + 2-Hexadecenoyl-[acyl-carrier protein] | cytosol | 4.2.1.59, 4.2.1.58, 4.2.1.60, 4.2.1.61 | NP_414722.1 or NP_415474.1 | -
rxn07579_c0: rxn07579 | H+ + NADH + (2E)-Octadecenoyl-[acp] => NAD + Stearoyl-[acyl-carrier protein] | cytosol | 1.3.1.9 | NP_415804.1 | -
rxn07987_c0: 3-oxoacyl-[acyl-carrier-protein] reductase (n-C12:1) | H+ + NADPH + 3-oxo-cis-dodec-5-enoyl-[acyl-carrier protein] <=> NADP + (R)-3-hydroxy-cis-dodec-5-enoyl-[acyl-carrier protein] | cytosol | 1.1.1.100 | NP_415611.1 | -
rxn07976_c0: 3-hydroxyacyl-[acyl-carrier-protein] dehydratase (n-C12:1) | (R)-3-hydroxy-cis-dodec-5-enoyl-[acyl-carrier protein] => H2O + trans-3-cis-5-dodecenoyl-[acyl-carrier protein] | cytosol | 4.2.1.59, 4.2.1.58, 4.2.1.60, 4.2.1.61 | NP_414722.1 or NP_415474.1 | -
rxn08386_c0: enoyl-[acyl-carrier-protein] reductase (NADH) (n-C12:1) | H+ + NADH + trans-3-cis-5-dodecenoyl-[acyl-carrier protein] <=> NAD + cis-dodec-5-enoyl-[acyl-carrier protein] | cytosol | 1.3.1.9 | NP_415804.1 | -
rxn07989_c0: 3-oxoacyl-[acyl-carrier-protein] reductase (n-C14:1) | H+ + NADPH + 3-oxo-cis-myristol-7-eoyl-[acyl-carrier protein] <=> NADP + (R)-3-hydroxy-cis-myristol-7-eoyl-[acyl-carrier protein] | cytosol | 1.1.1.100 | NP_415611.1 | -
rxn07977_c0: 3-hydroxyacyl-[acyl-carrier-protein] dehydratase (n-C14:1) | (R)-3-hydroxy-cis-myristol-7-eoyl-[acyl-carrier protein] => H2O + trans-3-cis-7-myristoleoyl-[acyl-carrier protein] | cytosol | 4.2.1.59, 4.2.1.58, 4.2.1.60, 4.2.1.61 | NP_414722.1 or NP_415474.1 | -
rxn08390_c0: enoyl-[acyl-carrier-protein] reductase (NADH) (n-C14:1) | H+ + NADH + trans-3-cis-7-myristoleoyl-[acyl-carrier protein] <=> NAD + Tetradecenoyl-ACP | cytosol | 1.3.1.9 | NP_415804.1 | -
rxn07991_c0: 3-oxoacyl-[acyl-carrier-protein] reductase (n-C16:1) | H+ + NADPH + 3-oxo-cis-palm-9-eoyl-[acyl-carrier protein] <=> NADP + (R)-3-hydroxy-cis-palm-9-eoyl-[acyl-carrier protein] | cytosol | 1.1.1.100 | NP_415611.1 | -
rxn07978_c0: 3-hydroxyacyl-[acyl-carrier-protein] dehydratase (n-C16:1) | (R)-3-hydroxy-cis-palm-9-eoyl-[acyl-carrier protein] => H2O + trans-3-cis-9-palmitoleoyl-[acyl-carrier protein] | cytosol | 4.2.1.59, 4.2.1.58, 4.2.1.60, 4.2.1.61 | NP_414722.1 or NP_415474.1 | -
rxn08394_c0: enoyl-[acyl-carrier-protein] reductase (NADH) (n-C16:1) | H+ + NADH + trans-3-cis-9-palmitoleoyl-[acyl-carrier protein] <=> NAD + Hexadecenoyl-ACP | cytosol | 1.3.1.9 | NP_415804.1 | -
rxn07992_c0: 3-oxoacyl-[acyl-carrier-protein] reductase (n-C18:0) | H+ + NADPH + 3-Oxooctadecanoyl-[acyl-carrier protein] <=> NADP + R-3-Hydroxyoctadecanoyl-acyl-carrierprotein- | cytosol | 1.1.1.100 | NP_415611.1 | -
rxn07979_c0: 3-hydroxyacyl-[acyl-carrier-protein] dehydratase (n-C18:0) | R-3-Hydroxyoctadecanoyl-acyl-carrierprotein- => H2O + trans-octadec-2-enoyl-[acyl-carrier protein] | cytosol | 4.2.1.59, 4.2.1.58, 4.2.1.60, 4.2.1.61 | NP_414722.1 or NP_415474.1 | -
rxn07993_c0: 3-oxoacyl-[acyl-carrier-protein] reductase (n-C18:1) | H+ + NADPH + 3-oxo-cis-vacc-11-enoyl-[acyl-carrier protein] <=> NADP + (R)-3-hydroxy-cis-vacc-11-enoyl-[acyl-carrier protein] | cytosol | 1.1.1.100 | NP_415611.1 | -
rxn07980_c0: 3-hydroxyacyl-[acyl-carrier-protein] dehydratase (n-C18:1) | (R)-3-hydroxy-cis-vacc-11-enoyl-[acyl-carrier protein] => H2O + trans-3-cis-11-vacceoyl-[acyl-carrier protein] | cytosol | 4.2.1.59, 4.2.1.58, 4.2.1.60, 4.2.1.61 | NP_414722.1 or NP_415474.1 | -
rxn08398_c0: enoyl-[acyl-carrier-protein] reductase (NADH) (n-C18:1) | H+ + NADH + trans-3-cis-11-vacceoyl-[acyl-carrier protein] <=> NAD + Octadecenoyl-ACP | cytosol | 1.3.1.9 | NP_415804.1 | -